Lipopolysaccharide biosynthesis in Sanguibacteroides justesenii == Gabonibacter massiliensis (metagenomic species pangenome msp_0950c)
Subsystem of Gut microbiome atlas model msp_0950c, a genome-scale metabolic model of Sanguibacteroides justesenii == Gabonibacter massiliensis (metagenomic species pangenome msp_0950c). It holds 11 reactions.
The model file names no subsystems; reactions are grouped by the subsystem or pathway that their identifiers have in BiGG, VMH, KEGG or MetaCyc, so a group may be only a fragment of its pathway.

reaction | equation | compartment | EC | gene rule | PMID
2-Dehydro-3-deoxy-D-octonate-8-phosphate | H2O + Phosphoenolpyruvate + D-Arabinose5-phosphate -> Phosphate + H+ + 3-Deoxy-D-manno-octulosonate8-phosphate | cytosol | 2.5.1.55, 4.1.2.16 | - | -
CTP:3-deoxy-D-manno-octulosonate cytidylyltransferase | CTP + KDO -> PPi + CMP-KDO | cytosol | 2.7.7.38 | - | -
3-deoxy-D-manno-octulosonic acid transferase | CMP-KDO + Lipid IV(A) <-> CMP + KDO-lipid IV(A) | cytosol | 2.-.-.- | - | -
3-deoxy-D-manno-octulosonic acid transferase | CMP-KDO + KDO-lipid IV(A) <-> CMP + kdo2-lipid iva | cytosol | 2.-.-.- | - | -
UDP-3-O-acetylglucosamine deacetylase | H2O + UDP-3-O-(beta-hydroxymyristoyl)-N-acetylglucosamine -> Acetate + UDP-3-O-(beta-hydroxymyristoyl)-D-glucosamine | cytosol | 3.5.1.- | - | -
UDP-3-O-(3-hydroxymyristoyl)glucosamine acyltransferase | UDP-3-O-(beta-hydroxymyristoyl)-D-glucosamine + HMA -> H+ + UDP-2,3-bis(3-hydroxytetradecanoyl)glucosamine + ACP | cytosol | 2.3.1.- | - | -
UDP-2,3-bis(3-hydroxytetradecanoyl)-beta-D-glucosamine:2,3-bis-(3- | UDP-2,3-bis(3-hydroxytetradecanoyl)glucosamine + Lipid X <-> UDP + Lipid A disaccharide | cytosol | 2.4.1.182 | - | -
ATP:2,3,2',3'-tetrakis(3-hydroxytetradecanoyl)-D-glucosaminyl-beta- | ATP + Lipid A disaccharide -> ADP + Lipid IV(A) | cytosol | 2.7.1.130 | - | -
D-glycero-D-manno-hepose 1-phosphate adenyltransferase | ATP + D-Glycero-D-manno-heptose1-phosphate <-> PPi + ADP-D-glycero-D-manno-heptose | cytosol | 2.7.-.-, 2.7.7.- | - | -
sedoheptulose 7-phosphate isomerase | Sedoheptulose7-phosphate <-> D-Glycero-D-manno-heptose7-phosphate | cytosol | 5.-.-.- | - | -
D-glycero-D-manno-heptose 7-phosphate kinase | ATP + D-Glycero-D-manno-heptose7-phosphate -> ADP + D-Glycero-D-manno-heptose1-7-bisphosphate | cytosol | 2.7.-.-, 2.7.1.- | - | -